One subsystem of AGORA2 Staphylococcus aureus 08BA02176, a genome-scale metabolic model of Staphylococcus aureus 08BA02176, version 2.01: 17 reactions and 15 genes.

- ATP + 5-Phospho-alpha-D-ribose 1-diphosphate → Diphosphate + 1-(5-Phosphoribosyl)-ATP in the cytosol. ATP phosphoribosyltransferase (EC 2.4.2.17), encoded by 1229492.3.2546_2.peg. MetaNetX MNXR68424.
- H2O + 1-(5-Phosphoribosyl)-ATP → H+ + Diphosphate + 1-(5-Phosphoribosyl)-AMP in the cytosol. phosphoribosyl-ATP pyrophosphatase (EC 3.6.1.31), encoded by 1229492.3.2538_5_4.peg. MetaNetX MNXR4426.
- H2O + 1-(5-Phosphoribosyl)-AMP → 1-(5-Phosphoribosyl)-5-[(5-phosphoribosylamino)methylideneamino]imidazole-4-carboxamide in the cytosol. phosphoribosyl-AMP cyclohydrolase (EC 3.5.4.19), encoded by 1229492.3.2538_5_4.peg. MetaNetX MNXR4424.
- 1-(5-Phosphoribosyl)-5-[(5-phosphoribosylamino)methylideneamino]imidazole-4-carboxamide ⇌ 5-[(5-phospho-1-deoxyribulos-1-ylamino)methylideneamino]-1-(5-phosphoribosyl)imidazole-4-carboxamide in the cytosol. 1-(5-phosphoribosyl)-5-[(5-phosphoribosylamino)methylideneamino)imidazole-4-carboxamide isomerase (EC 5.3.1.16), encoded by 1229492.3.2540_6.peg. MetaNetX MNXR4439.
- L-glutamine + 5-[(5-phospho-1-deoxyribulos-1-ylamino)methylideneamino]-1-(5-phosphoribosyl)imidazole-4-carboxamide → 5-Amino-1-(5-Phospho-D-ribosyl)imidazole-4-carboxamide + D-erythro-1-(Imidazol-4-yl)glycerol 3-phosphate + L-glutamate + H+ in the cytosol. Imidazole-glycerol-3-phosphate synthase (EC 2.4.2.-), encoded by 1229492.3.2541_7.peg. MetaNetX MNXR31741.
- D-erythro-1-(Imidazol-4-yl)glycerol 3-phosphate → H2O + 3-(Imidazol-4-yl)-2-oxopropyl phosphate in the cytosol. imidazoleglycerol-phosphate dehydratase (EC 4.2.1.19), encoded by 1229492.3.2542_8.peg. MetaNetX MNXR3090.
- 2-Oxoglutarate + L-Histidinol phosphate ⇌ L-glutamate + 3-(Imidazol-4-yl)-2-oxopropyl phosphate in the cytosol. Histidinol-phosphate aminotransferase (EC 2.6.1.9), encoded by 1229492.3.2543_9.peg. MetaNetX MNXR31722.
- H2O + L-Histidinol phosphate → L-Histidinol + phosphate in the cytosol. histidinol-phosphatase (EC 3.1.3.15), no gene assigned. MetaNetX MNXR2969.
- H2O + L-Histidinol + 2 NAD+ → 3 H+ + L-histidine + 2 NADH in the cytosol. histidinol dehydrogenase (EC 1.1.1.23), encoded by 1229492.3.2544_15.peg. MetaNetX MNXR2968.
- L-histidine → Ammonium + Urocanate in the cytosol. Histidase (EC 4.3.1.3), encoded by C248_RS00040. MetaNetX MNXR83116.
- H2O + Urocanate → 4-Imidazolone-5-propanoate in the cytosol. Urocanase (EC 4.2.1.49), encoded by C248_RS11880. KEGG R02914; MetaNetX MNXR105150.
- 4-Imidazolone-5-propanoate + H2O → N-Formimidoyl-L-glutamate + H+ in the cytosol. Imidazolonepropionase (EC 3.5.2.7), encoded by C248_RS11875. Rhea 23663; KEGG R02288; MetaNetX MNXR100896.
- N-Formimidoyl-L-glutamate + H2O + H+ → Formamide + L-glutamate in the cytosol. formimidoylglutamase (EC 3.5.3.8), encoded by C248_RS11890. MetaNetX MNXR33152.
- L-Histidinol + NAD+ ⇌ H+ + L-Histidinal + NADH in the cytosol. L-histidinol:NAD+ oxidoreductase, encoded by C248_RS13740. MetaNetX MNXR58251.
- H2O + L-Histidinal + NAD+ → 2 H+ + L-histidine + NADH in the cytosol. L-histidinal:NAD+ oxidoreductase, encoded by C248_RS13740. MetaNetX MNXR59227.
- H2O + imidazole-4-acetaldehyde + NAD+ → 2 H+ + imidazol-4-ylacetate + NADH in the cytosol. Imidazole Acetaldeyde Dehydrogenase (EC 1.2.1.3), encoded by C248_RS10710 or C248_RS10015. Rhea 31062; KEGG R04065; MetaNetX MNXR95745.
- H2O + Indole-3-acetamide → indole-3-acetate + Ammonium in the cytosol. iad[c] amidohydrolase (EC 3.5.1.4), encoded by C248_RS10210. MetaNetX MNXR81679.

Genes: 1229492.3.2546_2.peg, C248_RS11890, C248_RS00040, 1229492.3.2544_15.peg, C248_RS13740, 1229492.3.2543_9.peg, 1229492.3.2541_7.peg, 1229492.3.2542_8.peg, C248_RS10710, C248_RS10015, C248_RS10210, C248_RS11875, 1229492.3.2538_5_4.peg, 1229492.3.2540_6.peg, C248_RS11880

Subsystem: Histidine metabolism